ectoine biosynthesis in an organism or community that the file does not name
Subsystem of GCA_003269275.1 (dienerlab/2026_strain_course), a genome-scale metabolic model of an organism or community that the file does not name. It holds 3 reactions and 4 genes.

1. ATP:L-aspartate 4-phosphotransferase (rxn00337_c0), EC 2.7.2.4
   ATP + L-Aspartate <-> ADP + 4-Phospho-L-aspartate  (cytosol)
   Genes: QLTS01000001_1_55 or QLTS01000004_1_96

2. L-Aspartate-4-semialdehyde:NADP+ oxidoreductase (phosphorylating) (rxn01643_c0), EC 1.2.1.11
   Phosphate + NADP + L-Aspartate4-semialdehyde <-> H+ + NADPH + 4-Phospho-L-aspartate  (cytosol)
   Genes: QLTS01000001_1_54

3. L-2,4-diaminobutyrate:2-oxoglutarate 4-aminotransferase (rxn04786_c0), EC 2.6.1.76
   L-Glutamate + L-Aspartate4-semialdehyde <-> 2-Oxoglutarate + L-2,4-Diaminobutyrate  (cytosol)
   Genes: QLTS01000006_1_109

Genes: QLTS01000001_1_55, QLTS01000004_1_96, QLTS01000001_1_54, QLTS01000006_1_109